bin4.mdl (vicru93/Community-scale-metabolic-modelling-in-AD): Exchange and demand reactions
Organism: an organism or community that the file does not name
69 reactions.

Boundary reactions, extracellular space, both ways: L-Tryptophan; fe3; H2S; O2; Fumarate; Riboflavin; S-Adenosyl-L-methionine; Cd2+; CoA; Zn2+; D-Lactate; 4-Hydroxybenzoate; Co2+; Thiamin; Pyruvate; Formate; Cu2+; L-Threonine; Mg; Citrate; Cys-Gly; BIOT; D-Ribose; L-Serine; GMP; Enterobactin; 5-Aminolevulinate; Ca2+; XAN; H2O; Folate; H+; Na+; Pb; Putrescine; Gly-Cys; Amylotriose; Cl-; Acetate; Ni2+; 2-Oxoglutarate; NADP; Ala-Ala; Sulfate; CO2; L-Malate; AMP; GSH; Spermidine; L-Leucine; Glycine; Maltohexaose; Maltose; Mn2+; L-Valine; K+; Acetaldehyde; L-Isoleucine; H2S2O3; Hg2+; Tetrathionate; Chorismate; NH3; Fe-enterochlin; Sulfite; Ethanol; D-fructose-6-phosphate; Phosphate.
Boundary reactions, cytosol, leaves the system: Biomass.